iCN718 strain model 470.3351: Reactions with no subsystem
Organism: Acinetobacter baumannii strain 470.3351
67 reactions and 29 genes.

1. Mannose 1 phosphate guanylyltransferase (MAN1PT), EC 2.7.7.13
   GTP C10H12N5O14P3 + H+ + D-Mannose 1-phosphate ⇌ GDP-D-mannose + Diphosphate  (cytosol)

2. EXOPOLYS
   2.794 DTDP-L-rhamnose + 0.265 GDP-D-mannose + 2.117 D-Glucose → 2.794 DTDP C10H13N2O11P2 + 0.265 UDP C9H11N2O12P2  (cytosol)

3. UMP kinase (UMPK), EC 2.7.4.14, 2.7.4.22, 2.7.4.4
   ATP C10H12N5O13P3 + UMP C9H11N2O9P ⇌ ADP C10H12N5O10P2 + UDP C9H11N2O12P2  (cytosol)
   Genes: ABAYE2062 or ABAYE1577

4. Hydroxypyruvate isomerase (HPYRI), EC 5.3.1.22
   Hydroxypyruvate ⇌ 2-Hydroxy-3-oxopropanoate  (cytosol)
   Genes: ABAYE3188

5. L-aspartate oxidase (ASPO1), EC 1.4.3.16, 1.4.3.2
   L-Aspartate + H2O + O2 → Hydrogen peroxide + Ammonium + Oxaloacetate  (cytosol)
   Genes: ABAYE0935

6. Coproporphyrinogen oxidase (O2 required) (CPPPGO), EC 1.3.3.3
   Coproporphyrinogen III + 2 H+ + O2 → 2 CO2 + 2 H2O + Protoporphyrinogen IX  (cytosol)
   Genes: ABAYE0378

7. Acetate transporter (ACtr)
   Acetate [extracellular space] → Acetate [cytosol]

8. Inorganic phosphate exchange, diffusion (PIt)
   Phosphate [cytosol] → Phosphate [extracellular space]
   Genes: ABAYE2820

9. 2-dehydro-3-deoxy-phosphogluconate aldolase (DDPGA), EC 4.1.3.16, 4.1.3.42
   4 Hydroxy 2 oxoglutarate C5H4O6 ⇌ Glyoxylate + Pyruvate  (cytosol)
   Genes: ABAYE3280

10. Glycolate dehydrogenase (NAD) (GLYCLTDx), EC 1.1.1.26, 1.1.1.29, 1.1.1.79
   Glyoxylate + H+ + Nicotinamide adenine dinucleotide - reduced ⇌ Glycolate C2H3O3 + Nicotinamide adenine dinucleotide  (cytosol)

11. Glycolate dehydrogenase (NADP) (GLYCLTDy), EC 1.1.1.79
   Glyoxylate + H+ + Nicotinamide adenine dinucleotide phosphate - reduced ⇌ Glycolate C2H3O3 + Nicotinamide adenine dinucleotide phosphate  (cytosol)

12. Methylisocitrate lyase (MCITL2), EC 4.1.3.30
   Methylisocitrate ⇌ Pyruvate + Succinate  (cytosol)
   Genes: ABAYE3793

13. Acetolactate synthase (step 2) (ACLSb)
   2-(alpha-Hydroxyethyl)thiamine diphosphate + Pyruvate → (S)-2-Acetolactate + Thiamine diphosphate  (cytosol)
   Genes: (ABAYE2836 or ABAYE3239 or ABAYE3240) or ABAYE1030 or ABAYE0157 or (ABAYE1947 and ABAYE1948)

14. PDC
   2-(alpha-Hydroxyethyl)thiamine diphosphate ⇌ Acetaldehyde + Thiamine diphosphate  (cytosol)
   Genes: ABAYE1030

15. GGTP1
   5-l-glutamyl-peptide + Taurine C2H7NO3S → 5-l-glutamyl-taurine + Peptide  (cytosol)
   Genes: ABAYE2905

16. GGTP2
   5-l-glutamyl-peptide + Se-methylselenocysteine → Gamma-gamma-se-methylselenocysteine + Peptide  (cytosol)
   Genes: ABAYE2905

17. (3R)-3-Hydroxybutanoyl-CoA hydro-lyase (HBCHLR), EC 4.2.1.55
   (R)-3-Hydroxybutyryl-CoA ⇌ Crotonoyl-CoA + H2O  (cytosol)
   Genes: ABAYE2836 or ABAYE3239 or ABAYE3240

18. Valine transaminase (VALTA), EC 2.6.1.42, 2.6.1.6
   2-Oxoglutarate + L-Valine ⇌ 3-Methyl-2-oxobutanoate + L-Glutamate  (cytosol)
   Genes: ABAYE0483

19. PROTEIN
   0.488 L-Alanine + 0.281 L-Arginine + 0.229 L-Asparagine + 0.229 L-Aspartate + 40 ATP C10H12N5O13P3 + 0.087 L-Cysteine + 0.25 L-Glutamine + 0.25 L-Glutamate + 0.582 Glycine + 0.09 L-Histidine + 0.276 L-Isoleucine + 0.428 L-Leucine + 0.326 L-Lysine + 0.146 L-Methionine + 0.176 L-Phenylalanine + 0.21 L-Proline + 0.205 L-Serine + 0.241 L-Threonine + 0.054 L-Tryptophan + 0.131 L-Tyrosine + 0.402 L-Valine → 40 ADP C10H12N5O10P2 + 40 Phosphate + protein  (cytosol)

20. MTAM_1
   5-Formyltetrahydrofolate + 2 H+ ⇌ H2O + 5,10-Methenyltetrahydrofolate  (cytosol)

21. Sodium transport (uniport) (NAt)
   Sodium [extracellular space] ⇌ Sodium [cytosol]

22. O2 transport  diffusion (O2t)
   O2 [extracellular space] ⇌ O2 [cytosol]

23. Undecaprenyl diphosphate synthase (UDCPDPS), EC 2.5.1, 2.5.1.31, 2.5.1.
   Farnesyl diphosphate + 8 Isopentenyl diphosphate → 8 Diphosphate + Undecaprenyl diphosphate  (cytosol)

24. 4-(cytidine 5'-diphospho)-2-C-methyl-D-erythritol kinase (CDPMEK), EC 2.7.1.148
   4-(cytidine 5'-diphospho)-2-C-methyl-D-erythritol + ATP C10H12N5O13P3 → 2-phospho-4-(cytidine 5'-diphospho)-2-C-methyl-D-erythritol + ADP C10H12N5O10P2 + H+  (cytosol)

25. Isopentenyl-diphosphate D-isomerase (IPDDI), EC 5.3.3.2
   Isopentenyl diphosphate → Dimethylallyl diphosphate  (cytosol)

26. 1-hydroxy-2-methyl-2-(E)-butenyl 4-diphosphate reductase (dmpp) (DMPPS), EC 1.17.1.2
   1-hydroxy-2-methyl-2-(E)-butenyl 4-diphosphate + H+ + Nicotinamide adenine dinucleotide - reduced → Dimethylallyl diphosphate + H2O + Nicotinamide adenine dinucleotide  (cytosol)

27. ATP synthase (four protons for one ATP) (ATPS4r), EC 3.6.3.14
   ADP C10H12N5O10P2 [cytosol] + 4 H+ [extracellular space] + Phosphate [cytosol] ⇌ ATP C10H12N5O13P3 [cytosol] + H2O [cytosol] + 3 H+ [cytosol]

28. PYR5CD2
   1-Pyrroline-5-carboxylate + 2 H2O + Nicotinamide adenine dinucleotide phosphate → L-Glutamate + H+ + Nicotinamide adenine dinucleotide - reduced  (cytosol)

29. L arabinoase extracellular transport (ARAB_Lt)
   L-Arabinose [extracellular space] → L-Arabinose [cytosol]

30. D-galactose transport via ABC system (GALabc), EC 3.6.3.17
   ATP C10H12N5O13P3 [cytosol] + D-Galactose [extracellular space] + H2O [cytosol] → ADP C10H12N5O10P2 [cytosol] + D-Galactose [cytosol] + H+ [cytosol] + Phosphate [cytosol]

31. Mannose transport via ABC transporter (MANabc)
   ATP C10H12N5O13P3 [cytosol] + H2O [cytosol] + D-Mannose [extracellular space] → ADP C10H12N5O10P2 [cytosol] + H+ [cytosol] + D-Mannose [cytosol] + Phosphate [cytosol]

32. Glycerol transport via channel (GLYCt)
   Glycerol [cytosol] → Glycerol [extracellular space]

33. D xylose reversible transport (XYLt)
   D-Xylose [extracellular space] → D-Xylose [cytosol]

34. D-ribose transport via ABC system (RIBabc), EC 3.6.3.17
   ATP C10H12N5O13P3 [cytosol] + H2O [cytosol] + D-Ribose [extracellular space] → ADP C10H12N5O10P2 [cytosol] + H+ [cytosol] + Phosphate [cytosol] + D-Ribose [cytosol]

35. L-rhamnose transport (ATP-dependent) (RMNabc)
   ATP C10H12N5O13P3 [cytosol] + H2O [cytosol] + L-Rhamnose [extracellular space] → ADP C10H12N5O10P2 [cytosol] + H+ [cytosol] + Phosphate [cytosol] + L-Rhamnose [cytosol]

36. D-aspartate transport, extracellular (ASPDTDe)
   D-Aspartate [cytosol] → D-Aspartate [extracellular space]

37. Maltotriose transport via ABC system (MALTTRabc), EC 3.6.3
   ATP C10H12N5O13P3 [cytosol] + H2O [cytosol] + Maltotriose C18H32O16 [extracellular space] → ADP C10H12N5O10P2 [cytosol] + H+ [cytosol] + Maltotriose C18H32O16 [cytosol] + Phosphate [cytosol]

38. Inositol transport in via ABC transport (INSTabc)
   ATP C10H12N5O13P3 [cytosol] + H2O [cytosol] + Myo-Inositol [extracellular space] → ADP C10H12N5O10P2 [cytosol] + H+ [cytosol] + Myo-Inositol [cytosol] + Phosphate [cytosol]

39. Propionate transport inout via proton symport (PPAt6)
   H+ [extracellular space] + Propionate (n-C3:0) [extracellular space] → H+ [cytosol] + Propionate (n-C3:0) [cytosol]

40. D malate transport in via proton symport (MAL_Dt2)
   H+ [extracellular space] + D-Malate [extracellular space] → H+ [cytosol] + D-Malate [cytosol]

41. Pyruvate transport in via proton symport (PYRt2)
   H+ [extracellular space] + Pyruvate [extracellular space] → H+ [cytosol] + Pyruvate [cytosol]

42. LACLt2
   L-Lactate [extracellular space] ⇌ L-Lactate [cytosol]
   Genes: ABAYE3799

43. 2-Oxobutanoate transport (transport mechanism unknown - evidence from biolog data) (2OBUT_Et)
   2-Oxobutanoate [extracellular space] ⇌ 2-Oxobutanoate [cytosol]

44. 2-Oxobutanoate formate lyase (OBTFL), EC 2.3.1, 2.3.1.54
   2-Oxobutanoate + Coenzyme A → Formate + Propanoyl-CoA  (cytosol)

45. GAR transformylase-T (GART), EC 2.1.2, 2.1.2.-
   ATP C10H12N5O13P3 + Formate + N1-(5-Phospho-D-ribosyl)glycinamide → ADP C10H12N5O10P2 + N2-Formyl-N1-(5-phospho-D-ribosyl)glycinamide + H+ + Phosphate  (cytosol)
   Genes: ABAYE2179

46. FGFT
   N2-Formyl-N1-(5-phospho-D-ribosyl)glycinamide + 3 H+ + 5,6,7,8-Tetrahydrofolate → N1-(5-Phospho-D-ribosyl)glycinamide + H2O + 5,10-Methenyltetrahydrofolate  (cytosol)
   Genes: ABAYE0888 or ABAYE2179

47. Purine-nucleoside phosphorylase (Adenosine) (PUNP1), EC 2.4.2.1
   Adenosine + Phosphate ⇌ Adenine + Alpha-D-Ribose 1-phosphate  (cytosol)
   Genes: ABAYE0062

48. Glycine oxidase (GLYO1), EC 1.4.3.19, 1.4.3.3
   Glycine + H2O + O2 → Glyoxylate + Hydrogen peroxide + Ammonium  (cytosol)
   Genes: ABAYE2910

49. HPOXR
   2 Hydrogen peroxide → 2 H2O + 2 O2  (cytosol)

50. Methyl cis aconitase (MCA)
   2-Methylcitrate → Methylisocitrate  (cytosol)

51. 3-oxopropionyl-CoA:NAD+ oxidoreductase (OCDOR)
   H+ + Malonyl CoA C24H33N7O19P3S + Nicotinamide adenine dinucleotide phosphate - reduced → 3-oxopropionyl-CoA + H2O + Nicotinamide adenine dinucleotide phosphate  (cytosol)

52. 3-hydroxypropionyl-CoA:NADP+ oxidoreductase (HPCOR), EC 1.1.1.-
   3-oxopropionyl-CoA + H+ + Nicotinamide adenine dinucleotide phosphate - reduced → 3-Hydroxypropionyl-CoA + Nicotinamide adenine dinucleotide phosphate  (cytosol)

53. Citrate lyase (CITL), EC 4.1.3.6
   Citrate → Acetate + Oxaloacetate  (cytosol)

54. GLCD
   D-Glucose + Nicotinamide adenine dinucleotide phosphate → D-Gluconate + Nicotinamide adenine dinucleotide phosphate - reduced  (cytosol)
   Genes: ABAYE0351

55. ARApts
   Phosphoenolpyruvate [cytosol] + D-Xylose [extracellular space] → Pyruvate [cytosol] + D-Xylulose 5-phosphate [cytosol]

56. XYLpts
   D-Xylose [extracellular space] → D-Xylulose 5-phosphate [cytosol]

57. Nitrite transport, extracellular (NARK)
   Nitrite [extracellular space] → Nitrite [cytosol]
   Genes: ABAYE1150 or ABAYE1725 or ABAYE1768 or ABAYE1785

58. DNA
   4.4 ATP C10H12N5O13P3 + 0.987 DATP C10H12N5O12P3 + 0.631 DCTP C9H12N3O13P3 + 0.631 DGTP C10H12N5O13P3 + 0.987 DTTP C10H13N2O14P3 → 4.4 ADP C10H12N5O10P2 + 4.4 Phosphate + 3.237 Diphosphate  (cytosol)

59. Dna sink transport reaction (DNADRAIN)
   →

60. RNA
   2.045 ATP C10H12N5O13P3 + 0.686 CTP C9H12N3O14P3 + 0.92 GTP C10H12N5O14P3 + 0.689 UTP C9H11N2O15P3 → 1.25 ADP C10H12N5O10P2 + 1.25 Phosphate + 3.091 Diphosphate + RNA c  (cytosol)

61. CAV
   0.163 Coenzyme A + 0.159 Flavin adenine dinucleotide oxidized + 0.274 FMN C17H19N4O9P + 0.405 Menaquinone 8 + 0.188 Nicotinamide adenine dinucleotide + 0.168 Nicotinamide adenine dinucleotide phosphate + 0.739 Pyridoxine + 0.281 5,6,7,8-Tetrahydrofolate → Cav c  (cytosol)

62. PHOSPHOLIPID
   0.12 2-Acyl-sn-glycero-3-phosphoethanolamine (n-C16:0) + 0.168 Cardiolipin (tetrahexadecanoyl, n-C16:0) + 0.548 Phosphatidylethanolamine (dihexadecanoyl, n-C16:0) + 0.302 Phosphatidylglycerol (dihexadecanoyl, n-C16:0) → Phospholipid c  (cytosol)

63. LIPIDS
   0.157 Beta hydroxy dodecanoic acid + 0.058 Decanoyl acyl carrier protein + 0.185 Dodecanoyl-ACP + 0.067 Heptadecanoyl-ACP + 0.06 Heptadecenoyl-ACP + 1.082 Hexanoyl acyl carrier protein + 0.74 Hexadecenoyl-ACP + 0.032 Octanoyl acyl carrier protein + 1.443 Octadecenoyl-ACP + 0.012 Pentadecanoyl-ACP + 0.013 Tetradecanoyl-ACP → 3.692 Acyl carrier protein + Lipids c  (cytosol)

64. LPS_1
   0.079 Beta hydroxy dodecanoic acid + 0.071 Beta hydroxy tetradecanoic acid + 0.037 Dodecanoyl-ACP + 0.018 DTDP-L-rhamnose + 0.821 D-Glucose + 0.014 Hexanoyl acyl carrier protein + 0.182 3-Deoxy-D-manno-2-octulosonate + 0.009 Octanoyl acyl carrier protein + 0.008 Octadecenoyl-ACP + 0.255 UDP N acetyl D galactosamine C17H25N3O17P2 + 0.365 UDP-N-acetyl-D-glucosamine + 0.656 UDPgalactose → 0.068 Acyl carrier protein + 0.068 DTDP C10H13N2O11P2 + Lps c + 1.276 UDP C9H11N2O12P2  (cytosol)

65. 5-methyltetrahydropteroyltriglutamate methyltransferase (MHPGLUT2)
   S-Adenosyl-L-homocysteine + H+ + 5 Methyltetrahydropteroyltri L glutamate C25H36N8O12 → S-Adenosyl-L-methionine + Tetrahydropteroyltri L glutamate C24H34N8O12  (cytosol)

66. ABAH
   2-Octaprenyl-3-methyl-6-methoxy- 1,4-benzoquinol + S-Adenosyl-L-methionine ⇌ S-Adenosyl-L-homocysteine + H+ + Ubiquinone-8  (cytosol)
   Genes: ABAYE3834

67. Homocysteine S-methyltransferase (HCYSMT), EC 2.1.1, 2.1.1.10
   S-Adenosyl-L-methionine + L-Homocysteine → S-Adenosyl-L-homocysteine + H+ + L-Methionine  (cytosol)
   Genes: ABAYE2871